Glycerolipid metabolism in [Clostridium] sp. CAG:452 (metagenomic species pangenome msp_0645)
Subsystem of Gut microbiome atlas model msp_0645, a genome-scale metabolic model of [Clostridium] sp. CAG:452 (metagenomic species pangenome msp_0645). It holds 12 reactions.
The model file names no subsystems; reactions are grouped by the subsystem or pathway that their identifiers have in BiGG, VMH, KEGG or MetaCyc, so a group may be only a fragment of its pathway.

1. Glycerol:NAD+ oxidoreductase (rxn00763), EC 1.1.1.1, 1.1.1.2, 1.1.1.21, 1.1.1.72
   NADH + H+ + D-Glyceraldehyde -> NAD + Glycerol  (cytosol)

2. Glycerol:NADP+ oxidoreductase (rxn00765), EC 1.1.1.1, 1.1.1.2, 1.1.1.21, 1.1.1.72
   NADPH + H+ + D-Glyceraldehyde -> NADP + Glycerol  (cytosol)

3. D-Glyceraldehyde:NAD+ oxidoreductase (rxn01286), EC 1.2.1.3
   H2O + NAD + D-Glyceraldehyde -> NADH + 2 H+ + Glycerate  (cytosol)

4. acyl-CoA:sn-glycerol-3-phosphate 1-O-acyltransferase (rxn05901), EC 2.3.1.15
   Glycerol-3-phosphate + Acyl-CoA -> CoA + 1-Acyl-sn-glycerol 3-phosphate  (cytosol)

5. 1-acylglycerol-3-phosphate O-acyltransferase (rxn06140), EC 2.3.1.51
   1-Acyl-sn-glycerol 3-phosphate + Acyl-CoA -> CoA + 1,2-diacyl-sn-glycerol 3-phosphate  (cytosol)

6. Digalactosyl-diacylglycerol galactohydrolase (rxn11609), EC 3.2.1.22
   H2O + DGDG -> Galactose + MGDG  (cytosol)

7. Glycerol-ester acylhydrolase (rxn00983), EC 3.1.1.23, 3.1.1.79
   H2O + Glyceride -> Carboxylic acid + H+ + Glycerol  (cytosol)

8. ATP:1,2-diacylglycerol 3-phosphotransferase (rxn06139), EC 2.7.1.107
   ATP + 1,2-Diacyl-sn-glycerol -> ADP + 1,2-diacyl-sn-glycerol 3-phosphate  (cytosol)

9. 1,2-Diacyl-sn-glycerol acylhydrolase (rxn06217), EC 3.1.1.3, 3.1.1.79
   H2O + 1,2-Diacyl-sn-glycerol -> Carboxylic acid + H+ + Glyceride  (cytosol)

10. UDPglucose:1,2-diacylglycerol 3-D-glucosyltransferase (rxn06219), EC 2.4.1.157
   UDP-glucose + 1,2-Diacyl-sn-glycerol <-> UDP + Glcbeta1->3acyl2Gro  (cytosol)

11. Diglucosyl diacylglycerol synthase (rxn06671), EC 2.4.1.-
   UDP-glucose + Glcbeta1->3acyl2Gro <-> UDP + Diglucosyl-diacylglycerol  (cytosol)

12. Phosphatidylglycerol:membrane-derived-oligosaccharide-D-glucose (rxn06850), EC 2.7.8.20
   Phosphatidylglycerol + Diglucosyl-diacylglycerol <-> 1,2-Diacyl-sn-glycerol + Glycerophosphoglycoglycerolipid  (cytosol)